Biosynthesis of amino acids - Metabacillus litoralis
KEGG pathway mlit01230
Organism: Metabacillus litoralis (Prokaryotes > Bacteria > Bacilli > Metabacillus)
Projected from a reference pathway through KEGG orthologs, so not all of it need apply to this organism.
Class: Pathway map

## Valine/isoleucine biosynthesis, pyruvate => valine / 2-oxobutanoate => isoleucine (module M00019, complete in this genome)
(1) Pyruvate => (S)-2-Acetolactate. (S)-2-Acetolactate + CO2 <=> 2 Pyruvate (R00226, EC 2.2.1.6). Catalysed by acetolactate synthase I/II/III large subunit: ilvB (KDJ21_012145), KDJ21_023215; acetolactate synthase I/III small subunit: ilvN (KDJ21_012150).
(2) (S)-2-Acetolactate <=> 3-Hydroxy-3-methyl-2-oxobutanoic acid (R05071, EC 1.1.1.86). Catalysed by ketol-acid reductoisomerase: ilvC (KDJ21_012155).
(3) 3-Hydroxy-3-methyl-2-oxobutanoic acid => (R)-2,3-Dihydroxy-3-methylbutanoate. (R)-2,3-Dihydroxy-3-methylbutanoate + NADP+ <=> 3-Hydroxy-3-methyl-2-oxobutanoic acid + NADPH + H+ (R04440, EC 1.1.1.86). Catalysed by ketol-acid reductoisomerase: ilvC.
Alternative to steps 2-3: (S)-2-Acetolactate => (R)-2,3-Dihydroxy-3-methylbutanoate. (R)-2,3-Dihydroxy-3-methylbutanoate + NADP+ <=> (S)-2-Acetolactate + NADPH + H+ (R04439, EC 1.1.1.86). Catalysed by ketol-acid reductoisomerase: ilvC.
(4) (R)-2,3-Dihydroxy-3-methylbutanoate => 3-Methyl-2-oxobutanoic acid. (R)-2,3-Dihydroxy-3-methylbutanoate <=> 3-Methyl-2-oxobutanoic acid + H2O (R04441, EC 4.2.1.9). Catalysed by dihydroxy-acid dehydratase: ilvD (KDJ21_015180), ilvD (KDJ21_020030).
(5) 3-Methyl-2-oxobutanoic acid <=> L-Valine. L-Valine + 2-Oxoglutarate <=> 3-Methyl-2-oxobutanoic acid + L-Glutamate (R01214, EC 2.6.1.42). Catalysed by branched-chain amino acid aminotransferase: ilvE (KDJ21_012140), KDJ21_015865.
(6) New starting compound: 2-Oxobutanoate => (S)-2-Aceto-2-hydroxybutanoate. Pyruvate + 2-Oxobutanoate <=> (S)-2-Aceto-2-hydroxybutanoate + CO2 (R08648, EC 2.2.1.6). Catalysed by acetolactate synthase I/II/III large subunit: ilvB, KDJ21_023215; acetolactate synthase I/III small subunit: ilvN.
(7) (S)-2-Aceto-2-hydroxybutanoate <=> (R)-3-Hydroxy-3-methyl-2-oxopentanoate (R05069, EC 1.1.1.86). Catalysed by ketol-acid reductoisomerase: ilvC.
(8) (R)-3-Hydroxy-3-methyl-2-oxopentanoate => (R)-2,3-Dihydroxy-3-methylpentanoate. (R)-2,3-Dihydroxy-3-methylpentanoate + NADP+ <=> (R)-3-Hydroxy-3-methyl-2-oxopentanoate + NADPH + H+ (R05068, EC 1.1.1.86). Catalysed by ketol-acid reductoisomerase: ilvC.
(9) (R)-2,3-Dihydroxy-3-methylpentanoate => (S)-3-Methyl-2-oxopentanoic acid. (R)-2,3-Dihydroxy-3-methylpentanoate <=> (S)-3-Methyl-2-oxopentanoic acid + H2O (R05070, EC 4.2.1.9). Catalysed by dihydroxy-acid dehydratase: ilvD.
(10) (S)-3-Methyl-2-oxopentanoic acid <=> L-Isoleucine. L-Isoleucine + 2-Oxoglutarate <=> (S)-3-Methyl-2-oxopentanoic acid + L-Glutamate (R02199, EC 2.6.1.42). Catalysed by branched-chain amino acid aminotransferase: ilvE, KDJ21_015865.

## Lysine biosynthesis, acetyl-DAP pathway, aspartate => lysine (module M00525, complete in this genome)
(1) L-Aspartate => 4-Phospho-L-aspartate. ATP + L-Aspartate <=> ADP + 4-Phospho-L-aspartate (R00480, EC 2.7.2.4). Catalysed by aspartate kinase: KDJ21_002535, KDJ21_012070, dapG (KDJ21_020930).
(2) 4-Phospho-L-aspartate => L-Aspartate 4-semialdehyde. L-Aspartate 4-semialdehyde + Orthophosphate + NADP+ <=> 4-Phospho-L-aspartate + NADPH + H+ (R02291, EC 1.2.1.11). Catalysed by aspartate-semialdehyde dehydrogenase: asd (KDJ21_020935).
(3) L-Aspartate 4-semialdehyde => (2S,4S)-4-Hydroxy-2,3,4,5-tetrahydrodipicolinate. L-Aspartate 4-semialdehyde + Pyruvate <=> (2S,4S)-4-Hydroxy-2,3,4,5-tetrahydrodipicolinate + H2O (R10147, EC 4.3.3.7). Catalysed by 4-hydroxy-tetrahydrodipicolinate synthase: dapA (KDJ21_020925).
(4) (2S,4S)-4-Hydroxy-2,3,4,5-tetrahydrodipicolinate => 2,3,4,5-Tetrahydrodipicolinate. 2,3,4,5-Tetrahydrodipicolinate + NAD+ + H2O <=> (2S,4S)-4-Hydroxy-2,3,4,5-tetrahydrodipicolinate + NADH + H+ (R04198, EC 1.17.1.8). Catalysed by 4-hydroxy-tetrahydrodipicolinate reductase: dapB (KDJ21_014780). Alternatively: 2,3,4,5-Tetrahydrodipicolinate + NADP+ + H2O <=> (2S,4S)-4-Hydroxy-2,3,4,5-tetrahydrodipicolinate + NADPH + H+ (R04199, EC 1.17.1.8). Catalysed by 4-hydroxy-tetrahydrodipicolinate reductase: dapB.
(5) 2,3,4,5-Tetrahydrodipicolinate => N-Acetyl-L-2-amino-6-oxopimelate. 2,3,4,5-Tetrahydrodipicolinate + Acetyl-CoA + H2O <=> N-Acetyl-L-2-amino-6-oxopimelate + CoA (R04364, EC 2.3.1.89). Catalysed by tetrahydrodipicolinate N-acetyltransferase: dapD (KDJ21_022430).
(6) N-Acetyl-L-2-amino-6-oxopimelate => N6-Acetyl-LL-2,6-diaminoheptanedioate. N6-Acetyl-LL-2,6-diaminoheptanedioate + 2-Oxoglutarate <=> N-Acetyl-L-2-amino-6-oxopimelate + L-Glutamate (R04467, EC 2.6.1.-). Catalysed by aminotransferase: KDJ21_022610.
(7) N6-Acetyl-LL-2,6-diaminoheptanedioate => LL-2,6-Diaminoheptanedioate. N6-Acetyl-LL-2,6-diaminoheptanedioate + H2O <=> Acetate + LL-2,6-Diaminoheptanedioate (R02733, EC 3.5.1.47). Catalysed by N-acetyldiaminopimelate deacetylase: KDJ21_022425.
(8) LL-2,6-Diaminoheptanedioate <=> meso-2,6-Diaminoheptanedioate (R02735, EC 5.1.1.7). Catalysed by diaminopimelate epimerase: dapF (KDJ21_010040).
(9) meso-2,6-Diaminoheptanedioate => L-Lysine. meso-2,6-Diaminoheptanedioate <=> L-Lysine + CO2 (R00451, EC 4.1.1.20). Catalysed by diaminopimelate decarboxylase: lysA (KDJ21_014345).

## Histidine biosynthesis, PRPP => histidine (module M00026, complete in this genome)
(1) 5-Phospho-alpha-D-ribose 1-diphosphate => 1-(5-Phospho-D-ribosyl)-ATP. 1-(5-Phospho-D-ribosyl)-ATP + Diphosphate <=> ATP + 5-Phospho-alpha-D-ribose 1-diphosphate (R01071, EC 2.4.2.17). Catalysed by ATP phosphoribosyltransferase: hisG (KDJ21_008840); ATP phosphoribosyltransferase regulatory subunit: KDJ21_008835.
(2) 1-(5-Phospho-D-ribosyl)-ATP => Phosphoribosyl-AMP. 1-(5-Phospho-D-ribosyl)-ATP + H2O <=> Phosphoribosyl-AMP + Diphosphate (R04035, EC 3.6.1.31). Catalysed by phosphoribosyl-AMP cyclohydrolase / phosphoribosyl-ATP pyrophosphohydrolase: hisIE (KDJ21_008870).
(3) Phosphoribosyl-AMP => 5-(5-Phospho-D-ribosylaminoformimino)-1-(5-phosphoribosyl)-imidazole-4-carboxamide. Phosphoribosyl-AMP + H2O <=> 5-(5-Phospho-D-ribosylaminoformimino)-1-(5-phosphoribosyl)-imidazole-4-carboxamide (R04037, EC 3.5.4.19). Catalysed by phosphoribosyl-AMP cyclohydrolase / phosphoribosyl-ATP pyrophosphohydrolase: hisIE.
(4) 5-(5-Phospho-D-ribosylaminoformimino)-1-(5-phosphoribosyl)-imidazole-4-carboxamide <=> N-(5'-Phospho-D-1'-ribulosylformimino)-5-amino-1-(5''-phospho-D-ribosyl)-4-imidazolecarboxamide (R04640, EC 5.3.1.16). Catalysed by phosphoribosylformimino-5-aminoimidazole carboxamide ribotide isomerase: hisA (KDJ21_008860).
(5) N-(5'-Phospho-D-1'-ribulosylformimino)-5-amino-1-(5''-phospho-D-ribosyl)-4-imidazolecarboxamide => D-erythro-1-(Imidazol-4-yl)glycerol 3-phosphate. N-(5'-Phospho-D-1'-ribulosylformimino)-5-amino-1-(5''-phospho-D-ribosyl)-4-imidazolecarboxamide + L-Glutamine <=> D-erythro-1-(Imidazol-4-yl)glycerol 3-phosphate + 1-(5'-Phosphoribosyl)-5-amino-4-imidazolecarboxamide + L-Glutamate (R04558, EC 4.3.2.10). Catalysed by imidazole glycerol-phosphate synthase subunit HisF: hisF (KDJ21_008865); imidazole glycerol-phosphate synthase subunit HisH: hisH (KDJ21_008855).
(6) D-erythro-1-(Imidazol-4-yl)glycerol 3-phosphate => 3-(Imidazol-4-yl)-2-oxopropyl phosphate. D-erythro-1-(Imidazol-4-yl)glycerol 3-phosphate <=> 3-(Imidazol-4-yl)-2-oxopropyl phosphate + H2O (R03457, EC 4.2.1.19). Catalysed by imidazoleglycerol-phosphate dehydratase: hisB (KDJ21_008850).
(7) 3-(Imidazol-4-yl)-2-oxopropyl phosphate => L-Histidinol phosphate. L-Histidinol phosphate + 2-Oxoglutarate <=> 3-(Imidazol-4-yl)-2-oxopropyl phosphate + L-Glutamate (R03243, EC 2.6.1.9). Catalysed by histidinol-phosphate aminotransferase: hisC (KDJ21_014710).
(8) L-Histidinol phosphate => L-Histidinol. L-Histidinol phosphate + H2O <=> L-Histidinol + Orthophosphate (R03013, EC 3.1.3.15). Catalysed by histidinol-phosphatase (PHP family): KDJ21_007060, hisJ (KDJ21_011630).
(9) L-Histidinol => L-Histidinal. L-Histidinol + NAD+ <=> L-Histidinal + NADH + H+ (R03012, EC 1.1.1.23). Catalysed by histidinol dehydrogenase: hisD (KDJ21_008845).
(10) L-Histidinal => L-Histidine. L-Histidinal + H2O + NAD+ <=> L-Histidine + NADH + H+ (R01163, EC 1.1.1.23). Catalysed by histidinol dehydrogenase: hisD.

## Shikimate pathway, phosphoenolpyruvate + erythrose-4P => chorismate (module M00022, complete in this genome)
(1) Phosphoenolpyruvate + D-Erythrose 4-phosphate => 2-Dehydro-3-deoxy-D-arabino-heptonate 7-phosphate. Phosphoenolpyruvate + D-Erythrose 4-phosphate + H2O <=> 2-Dehydro-3-deoxy-D-arabino-heptonate 7-phosphate + Orthophosphate (R01826, EC 2.5.1.54). Catalysed by 3-deoxy-7-phosphoheptulonate synthase / chorismate mutase: KDJ21_011550.
(2) 2-Dehydro-3-deoxy-D-arabino-heptonate 7-phosphate => 3-Dehydroquinate. 2-Dehydro-3-deoxy-D-arabino-heptonate 7-phosphate <=> 3-Dehydroquinate + Orthophosphate (R03083, EC 4.2.3.4). Catalysed by 3-dehydroquinate synthase: aroB (KDJ21_014670).
(3) 3-Dehydroquinate => 3-Dehydroshikimate. 3-Dehydroquinate <=> 3-Dehydroshikimate + H2O (R03084, EC 4.2.1.10). Catalysed by 3-dehydroquinate dehydratase II: aroQ (KDJ21_013725).
(4) 3-Dehydroshikimate => Shikimate. Shikimate + NADP+ <=> 3-Dehydroshikimate + NADPH + H+ (R02413, EC 1.1.1.25). Catalysed by shikimate dehydrogenase: KDJ21_012765.
(5) Shikimate => Shikimate 3-phosphate. ATP + Shikimate <=> ADP + Shikimate 3-phosphate (R02412, EC 2.7.1.71). Catalysed by shikimate kinase: KDJ21_013300.
(6) Shikimate 3-phosphate => 5-O-(1-Carboxyvinyl)-3-phosphoshikimate. Phosphoenolpyruvate + Shikimate 3-phosphate <=> Orthophosphate + 5-O-(1-Carboxyvinyl)-3-phosphoshikimate (R03460, EC 2.5.1.19). Catalysed by 3-phosphoshikimate 1-carboxyvinyltransferase: aroA (KDJ21_014720).
(7) 5-O-(1-Carboxyvinyl)-3-phosphoshikimate => Chorismate. 5-O-(1-Carboxyvinyl)-3-phosphoshikimate <=> Chorismate + Orthophosphate (R01714, EC 4.2.3.5). Catalysed by chorismate synthase: aroC (KDJ21_014665).

## Glycolysis, core module involving three-carbon compounds (module M00002, complete in this genome)
(1) Glycerone phosphate <=> D-Glyceraldehyde 3-phosphate. D-Glyceraldehyde 3-phosphate <=> Glycerone phosphate (R01015, EC 5.3.1.1). Catalysed by triosephosphate isomerase (TIM): tpiA (KDJ21_008960).
(2) D-Glyceraldehyde 3-phosphate <=> 3-Phospho-D-glyceroyl phosphate. D-Glyceraldehyde 3-phosphate + Orthophosphate + NAD+ <=> 3-Phospho-D-glyceroyl phosphate + NADH + H+ (R01061, EC 1.2.1.12, 1.2.1.59). Catalysed by glyceraldehyde 3-phosphate dehydrogenase (phosphorylating): gap (KDJ21_008950); glyceraldehyde-3-phosphate dehydrogenase (NAD(P)+) (phosphorylating): KDJ21_011905. Alternatively: D-Glyceraldehyde 3-phosphate + Orthophosphate + NADP+ <=> 3-Phospho-D-glyceroyl phosphate + NADPH + H+ (R01063, EC 1.2.1.59). Catalysed by glyceraldehyde-3-phosphate dehydrogenase (NAD(P)+) (phosphorylating): KDJ21_011905.
(3) 3-Phospho-D-glyceroyl phosphate <=> 3-Phospho-D-glycerate. ATP + 3-Phospho-D-glycerate <=> ADP + 3-Phospho-D-glyceroyl phosphate (R01512, EC 2.7.2.3). Catalysed by phosphoglycerate kinase: KDJ21_008955.
(4) 3-Phospho-D-glycerate <=> 2-Phospho-D-glycerate. 2-Phospho-D-glycerate <=> 3-Phospho-D-glycerate (R01518, EC 5.4.2.11, 5.4.2.12). Catalysed by 2,3-bisphosphoglycerate-dependent phosphoglycerate mutase: KDJ21_018055; 2,3-bisphosphoglycerate-independent phosphoglycerate mutase: gpmI (KDJ21_008965).
(5) 2-Phospho-D-glycerate <=> Phosphoenolpyruvate. 2-Phospho-D-glycerate <=> Phosphoenolpyruvate + H2O (R00658, EC 4.2.1.11). Catalysed by enolase 1/2/3: eno (KDJ21_008970).
(6) Phosphoenolpyruvate => Pyruvate. ATP + Pyruvate <=> ADP + Phosphoenolpyruvate (R00200, EC 2.7.1.40). Catalysed by pyruvate kinase: pyk (KDJ21_011825).

## Ornithine biosynthesis, glutamate => ornithine (module M00028, complete in this genome)
(1) L-Glutamate => N-Acetyl-L-glutamate. Acetyl-CoA + L-Glutamate <=> CoA + N-Acetyl-L-glutamate (R00259, EC 2.3.1.1). Catalysed by glutamate N-acetyltransferase / amino-acid N-acetyltransferase: argJ (KDJ21_000345).
(2) N-Acetyl-L-glutamate => N-Acetyl-L-glutamate 5-phosphate. ATP + N-Acetyl-L-glutamate <=> ADP + N-Acetyl-L-glutamate 5-phosphate (R02649, EC 2.7.2.8). Catalysed by acetylglutamate kinase: argB (KDJ21_000340).
(3) N-Acetyl-L-glutamate 5-phosphate => N-Acetyl-L-glutamate 5-semialdehyde. N-Acetyl-L-glutamate 5-semialdehyde + Orthophosphate + NADP+ <=> N-Acetyl-L-glutamate 5-phosphate + NADPH + H+ (R03443, EC 1.2.1.38). Catalysed by N-acetyl-gamma-glutamyl-phosphate reductase: argC (KDJ21_000350).
(4) N-Acetyl-L-glutamate 5-semialdehyde => N-Acetylornithine. N-Acetylornithine + 2-Oxoglutarate <=> N-Acetyl-L-glutamate 5-semialdehyde + L-Glutamate (R02283, EC 2.6.1.11). Catalysed by acetylornithine/N-succinyldiaminopimelate aminotransferase: KDJ21_000335.
(5) N-Acetylornithine => L-Ornithine. N-Acetylornithine + H2O <=> Acetate + L-Ornithine (R00669, EC 3.5.1.16). Catalysed by acetylornithine deacetylase: KDJ21_023845. Alternatively: N-Acetylornithine + L-Glutamate <=> L-Ornithine + N-Acetyl-L-glutamate (R02282, EC 2.3.1.35). Catalysed by glutamate N-acetyltransferase / amino-acid N-acetyltransferase: argJ.

## Threonine biosynthesis, aspartate => homoserine => threonine (module M00018, complete in this genome)
(1) L-Aspartate => 4-Phospho-L-aspartate. Reaction R00480 (KDJ21_002535, KDJ21_012070, dapG), as in step 1 of module M00525.
(2) 4-Phospho-L-aspartate => L-Aspartate 4-semialdehyde. Reaction R02291 (asd), as in step 2 of module M00525.
(3) L-Aspartate 4-semialdehyde => L-Homoserine. L-Homoserine + NAD+ <=> L-Aspartate 4-semialdehyde + NADH + H+ (R01773, EC 1.1.1.3). Catalysed by homoserine dehydrogenase: KDJ21_009995. Alternatively: L-Homoserine + NADP+ <=> L-Aspartate 4-semialdehyde + NADPH + H+ (R01775, EC 1.1.1.3). Catalysed by homoserine dehydrogenase: KDJ21_009995.
(4) L-Homoserine => O-Phospho-L-homoserine. ATP + L-Homoserine <=> ADP + O-Phospho-L-homoserine (R01771, EC 2.7.1.39). Catalysed by homoserine kinase: thrB (KDJ21_010005).
(5) O-Phospho-L-homoserine => L-Threonine. O-Phospho-L-homoserine + H2O <=> L-Threonine + Orthophosphate (R01466, EC 4.2.3.1). Catalysed by threonine synthase: thrC (KDJ21_010000).

## Formaldehyde assimilation, ribulose monophosphate pathway (module M00345, complete in this genome)
(1) D-Ribulose 5-phosphate + Formaldehyde <=> D-arabino-Hex-3-ulose 6-phosphate (R05338, EC 4.1.2.43). Catalysed by 3-hexulose-6-phosphate synthase: hxlA (KDJ21_025570), hxlA (KDJ21_026155).
(2) D-arabino-Hex-3-ulose 6-phosphate <=> D-Fructose 6-phosphate (R05339, EC 5.3.1.27). Catalysed by 6-phospho-3-hexuloisomerase: hxlB (KDJ21_025575), hxlB (KDJ21_026160).
(3) D-Fructose 6-phosphate <=> D-Fructose 1,6-bisphosphate. ATP + D-Fructose 6-phosphate <=> ADP + D-Fructose 1,6-bisphosphate (R00756, EC 2.7.1.11). Catalysed by 6-phosphofructokinase 1: KDJ21_009550, pfkA (KDJ21_011820), pfkA (KDJ21_022785).
(4) D-Fructose 1,6-bisphosphate <=> D-Glyceraldehyde 3-phosphate. D-Fructose 1,6-bisphosphate <=> Glycerone phosphate + D-Glyceraldehyde 3-phosphate (R01068, EC 4.1.2.13). Catalysed by fructose-bisphosphate aldolase, class II: KDJ21_006450; fructose-bisphosphate aldolase / 2-amino-3,7-dideoxy-D-threo-hept-6-ulosonate synthase: KDJ21_015690.

## Serine biosynthesis, glycerate-3P => serine (module M00020, complete in this genome)
(1) 3-Phospho-D-glycerate <=> 3-Phosphonooxypyruvate. 3-Phospho-D-glycerate + NAD+ <=> 3-Phosphonooxypyruvate + NADH + H+ (R01513, EC 1.1.1.95). Catalysed by D-3-phosphoglycerate dehydrogenase / 2-oxoglutarate reductase: KDJ21_016620.
(2) 3-Phosphonooxypyruvate <=> O-Phospho-L-serine. O-Phospho-L-serine + 2-Oxoglutarate <=> 3-Phosphonooxypyruvate + L-Glutamate (R04173, EC 2.6.1.52). Catalysed by phosphoserine aminotransferase: serC (KDJ21_000875).
(3) O-Phospho-L-serine => L-Serine. O-Phospho-L-serine + H2O <=> L-Serine + Orthophosphate (R00582, EC 3.1.3.3). Catalysed by phosphoserine phosphatase: KDJ21_015915.

## Citrate cycle, first carbon oxidation, oxaloacetate => 2-oxoglutarate (module M00010, complete in this genome)
(1) Oxaloacetate + Acetyl-CoA => Citrate. Citrate + CoA <=> Acetyl-CoA + H2O + Oxaloacetate (R00351, EC 2.3.3.1, 2.3.3.5). Catalysed by citrate synthase: citZ (KDJ21_011845).
(2) Citrate => Isocitrate. Citrate <=> cis-Aconitate + H2O (R01325, EC 4.2.1.3). Catalysed by aconitate hydratase: acnA (KDJ21_020355). Then: Isocitrate <=> cis-Aconitate + H2O (R01900, EC 4.2.1.3). Catalysed by aconitate hydratase: acnA. Alternatively: Citrate <=> Isocitrate (R01324, EC 4.2.1.3). Catalysed by aconitate hydratase: acnA.
(3) Isocitrate => 2-Oxoglutarate. Isocitrate + NADP+ <=> Oxalosuccinate + NADPH + H+ (R01899, EC 1.1.1.42). Catalysed by isocitrate dehydrogenase: icd (KDJ21_011850). Then: Oxalosuccinate <=> 2-Oxoglutarate + CO2 (R00268, EC 1.1.1.42). Catalysed by isocitrate dehydrogenase: icd. Alternatively: Isocitrate + NADP+ <=> 2-Oxoglutarate + CO2 + NADPH + H+ (R00267, EC 1.1.1.42). Catalysed by isocitrate dehydrogenase: icd.

## Proline biosynthesis, glutamate => proline (module M00015, complete in this genome)
(1) L-Glutamate => L-Glutamyl 5-phosphate. ATP + L-Glutamate <=> ADP + L-Glutamyl 5-phosphate (R00239, EC 2.7.2.11). Catalysed by glutamate 5-kinase: proB (KDJ21_023355), proB (KDJ21_024370).
(2) L-Glutamyl 5-phosphate => L-Glutamate 5-semialdehyde. L-Glutamate 5-semialdehyde + Orthophosphate + NADP+ <=> L-Glutamyl 5-phosphate + NADPH + H+ (R03313, EC 1.2.1.41). Catalysed by glutamate-5-semialdehyde dehydrogenase: KDJ21_023350, KDJ21_024365.
(3) L-Glutamate 5-semialdehyde => (S)-1-Pyrroline-5-carboxylate. L-Glutamate 5-semialdehyde <=> (S)-1-Pyrroline-5-carboxylate + H2O (R03314). Non-enzymatic.
(4) (S)-1-Pyrroline-5-carboxylate => L-Proline. L-Proline + NADP+ <=> (S)-1-Pyrroline-5-carboxylate + NADPH + H+ (R01251, EC 1.5.1.2). Catalysed by pyrroline-5-carboxylate reductase: proC (KDJ21_014090), proC (KDJ21_015630), proC (KDJ21_023360).

## Arginine biosynthesis, ornithine => arginine (module M00844, complete in this genome)
(1) Carbamoyl phosphate + L-Ornithine => L-Citrulline. Carbamoyl phosphate + L-Ornithine <=> Orthophosphate + L-Citrulline (R01398, EC 2.1.3.3). Catalysed by ornithine carbamoyltransferase: argF (KDJ21_000320).
(2) L-Citrulline + L-Aspartate => N-(L-Arginino)succinate. ATP + L-Citrulline + L-Aspartate <=> AMP + Diphosphate + N-(L-Arginino)succinate (R01954, EC 6.3.4.5). Catalysed by argininosuccinate synthase: KDJ21_011730.
(3) N-(L-Arginino)succinate => L-Arginine + Fumarate. N-(L-Arginino)succinate <=> Fumarate + L-Arginine (R01086, EC 4.3.2.1). Catalysed by argininosuccinate lyase: argH (KDJ21_011735).

## Cysteine biosynthesis, serine => cysteine (module M00021, complete in this genome)
(1) L-Serine => O-Acetyl-L-serine. L-Serine + Acetyl-CoA <=> O-Acetyl-L-serine + CoA (R00586, EC 2.3.1.30). Catalysed by serine O-acetyltransferase: cysE (KDJ21_004660).
(2) O-Acetyl-L-serine + Hydrogen sulfide => L-Cysteine. O-Acetyl-L-serine + Hydrogen sulfide <=> L-Cysteine + Acetate (R00897, EC 2.5.1.47). Catalysed by cysteine synthase: cysK (KDJ21_004850), cysK (KDJ21_011400).

## Methionine biosynthesis, aspartate => homoserine => methionine (module M00017, partly present)
(1) L-Aspartate => 4-Phospho-L-aspartate. Reaction R00480 (KDJ21_002535, KDJ21_012070, dapG), as in step 1 of module M00525.
(2) 4-Phospho-L-aspartate => L-Aspartate 4-semialdehyde. Reaction R02291 (asd), as in step 2 of module M00525.
(3) L-Aspartate 4-semialdehyde => L-Homoserine. Reaction R01773 (KDJ21_009995), as in step 3 of module M00018. Alternatively: Reaction R01775 (KDJ21_009995), as in step 3 of module M00018.
(4) L-Homoserine => O-Succinyl-L-homoserine. Succinyl-CoA + L-Homoserine <=> CoA + O-Succinyl-L-homoserine (R01777, EC 2.3.1.46). Catalysed by homoserine O-succinyltransferase/O-acetyltransferase: metA (KDJ21_015145).
(5) O-Succinyl-L-homoserine => L-Cystathionine. Reaction R03260. No gene is listed for this step.
(6) From the product of step 3: L-Homoserine => O-Phospho-L-homoserine. Reaction R01771 (thrB), as in step 4 of module M00018.
(7) O-Phospho-L-homoserine => L-Cystathionine. Reaction R13363. No gene is listed for this step.
(8) L-Cystathionine => L-Homocysteine. Reaction R01286. No gene is listed for this step.
(9) L-Homocysteine => L-Methionine. 5-Methyltetrahydrofolate + L-Homocysteine <=> Tetrahydrofolate + L-Methionine (R00946, EC 2.1.1.13). Catalysed by 5-methyltetrahydrofolate--homocysteine methyltransferase: metH (KDJ21_000425); methionine synthase / methylenetetrahydrofolate reductase (NADH): KDJ21_000420.

## Tryptophan biosynthesis, chorismate => tryptophan (module M00023, partly present)
(1) Chorismate => Anthranilate. Chorismate + Ammonia <=> Anthranilate + Pyruvate + H2O (R00985, EC 4.1.3.27). Catalysed by anthranilate synthase component I: trpE (KDJ21_014680). Alternatively: Chorismate + L-Glutamine <=> Anthranilate + Pyruvate + L-Glutamate (R00986, EC 4.1.3.27). Catalysed by anthranilate synthase component I: trpE.
(2) Anthranilate => N-(5-Phospho-D-ribosyl)anthranilate. N-(5-Phospho-D-ribosyl)anthranilate + Diphosphate <=> Anthranilate + 5-Phospho-alpha-D-ribose 1-diphosphate (R01073, EC 2.4.2.18). Catalysed by anthranilate phosphoribosyltransferase: trpD (KDJ21_014685).
(3) N-(5-Phospho-D-ribosyl)anthranilate <=> 1-(2-Carboxyphenylamino)-1-deoxy-D-ribulose 5-phosphate (R03509, EC 5.3.1.24). Catalysed by phosphoribosylanthranilate isomerase: KDJ21_014695.
(4) 1-(2-Carboxyphenylamino)-1-deoxy-D-ribulose 5-phosphate => Indoleglycerol phosphate. 1-(2-Carboxyphenylamino)-1-deoxy-D-ribulose 5-phosphate <=> Indoleglycerol phosphate + CO2 + H2O (R03508, EC 4.1.1.48). Catalysed by indole-3-glycerol phosphate synthase: trpC (KDJ21_014690).
(5) Indoleglycerol phosphate => L-Tryptophan. L-Serine + Indoleglycerol phosphate <=> L-Tryptophan + D-Glyceraldehyde 3-phosphate + H2O (R02722, EC 4.2.1.20). Catalysed by tryptophan synthase alpha chain: trpA (KDJ21_014705); tryptophan synthase beta chain: trpB (KDJ21_014700).

## Pentose phosphate pathway, non-oxidative phase, fructose-6P => ribose-5P (module M00007, partly present)
(1) D-Fructose 6-phosphate + D-Glyceraldehyde 3-phosphate <=> D-Erythrose 4-phosphate + D-Xylulose 5-phosphate (R01067, EC 2.2.1.1). Catalysed by transketolase: tkt (KDJ21_009555).
(2) D-Erythrose 4-phosphate + D-Fructose 6-phosphate <=> Sedoheptulose 7-phosphate + D-Glyceraldehyde 3-phosphate. Reaction R08575. No gene is listed for this step.
(3) Sedoheptulose 7-phosphate + D-Glyceraldehyde 3-phosphate <=> D-Ribose 5-phosphate + D-Xylulose 5-phosphate (R01641, EC 2.2.1.1). Catalysed by transketolase: tkt.
(4) D-Xylulose 5-phosphate <=> D-Ribulose 5-phosphate. D-Ribulose 5-phosphate <=> D-Xylulose 5-phosphate (R01529, EC 5.1.3.1). Catalysed by ribulose-phosphate 3-epimerase: rpe (KDJ21_021435).
(5) D-Ribulose 5-phosphate <=> D-Ribose 5-phosphate. D-Ribose 5-phosphate <=> D-Ribulose 5-phosphate (R01056, EC 5.3.1.6). Catalysed by ribose 5-phosphate isomerase B: rpiB (KDJ21_006590), rpiB (KDJ21_023490).

## Phenylalanine biosynthesis, chorismate => phenylpyruvate => phenylalanine (module M00024, partly present)
(1) Chorismate <=> Prephenate (R01715, EC 5.4.99.5). Catalysed by chorismate mutase: aroH (KDJ21_014675); chorismate mutase: KDJ21_012430; 3-deoxy-7-phosphoheptulonate synthase / chorismate mutase: KDJ21_011550.
(2) Prephenate => Phenylpyruvate. Prephenate <=> Phenylpyruvate + H2O + CO2 (R01373, EC 4.2.1.51). Catalysed by prephenate dehydratase: pheA (KDJ21_012435).
(3) Phenylpyruvate => L-Phenylalanine. L-Phenylalanine + 2-Oxoglutarate <=> Phenylpyruvate + L-Glutamate (R00694, EC 2.6.1.9). Catalysed by histidinol-phosphate aminotransferase: hisC.

## Tyrosine biosynthesis, chorismate => HPP => tyrosine (module M00025, partly present)
(1) Chorismate => Prephenate. Reaction R01715 (aroH, KDJ21_012430, KDJ21_011550), as in step 1 of module M00024.
(2) Prephenate => 3-(4-Hydroxyphenyl)pyruvate. Prephenate + NAD+ <=> 3-(4-Hydroxyphenyl)pyruvate + CO2 + NADH + H+ (R01728, EC 1.3.1.12). Catalysed by prephenate dehydrogenase: KDJ21_014715.
(3) 3-(4-Hydroxyphenyl)pyruvate => L-Tyrosine. L-Tyrosine + 2-Oxoglutarate <=> 3-(4-Hydroxyphenyl)pyruvate + L-Glutamate (R00734, EC 2.6.1.9). Catalysed by histidinol-phosphate aminotransferase: hisC.

## Cysteine biosynthesis, methionine => cysteine (module M00609, partly present)
(1) L-Methionine => S-Adenosyl-L-methionine. Orthophosphate + Diphosphate + S-Adenosyl-L-methionine <=> ATP + L-Methionine + H2O (R00177, EC 2.5.1.6). Catalysed by S-adenosylmethionine synthetase: metK (KDJ21_011230).
(2) S-Adenosyl-L-methionine => S-Adenosyl-L-homocysteine. Reaction R10404. No gene is listed for this step.
(3) S-Adenosyl-L-homocysteine => S-Ribosyl-L-homocysteine. S-Adenosyl-L-homocysteine + H2O <=> S-Ribosyl-L-homocysteine + Adenine (R00194, EC 3.2.2.9). Catalysed by adenosylhomocysteine nucleosidase: mtnN (KDJ21_012725).
(4) S-Ribosyl-L-homocysteine => L-Homocysteine. S-Ribosyl-L-homocysteine <=> (S)-4,5-Dihydroxypentane-2,3-dione + L-Homocysteine (R01291, EC 4.4.1.21). Catalysed by S-ribosylhomocysteine lyase: KDJ21_011150.
(5) L-Homocysteine => L-Cystathionine. Reaction R10305. No gene is listed for this step.
(6) L-Cystathionine => L-Cysteine. Reaction R01001. No gene is listed for this step.

## Further reactions
N-Succinyl-2-L-amino-6-oxoheptanedioate => N-Succinyl-LL-2,6-diaminoheptanedioate. N-Succinyl-LL-2,6-diaminoheptanedioate + 2-Oxoglutarate <=> N-Succinyl-2-L-amino-6-oxoheptanedioate + L-Glutamate (R04475, EC 2.6.1.17). Catalysed by acetylornithine/N-succinyldiaminopimelate aminotransferase: KDJ21_000335.
N-Acetyl-L-citrulline => L-Citrulline. N-Acetyl-L-citrulline + H2O <=> Acetate + L-Citrulline (R09107, EC 3.5.1.16). Catalysed by acetylornithine deacetylase: KDJ21_023845.
2,3,4,5-Tetrahydrodipicolinate => LL-2,6-Diaminoheptanedioate. LL-2,6-Diaminoheptanedioate + 2-Oxoglutarate <=> 2,3,4,5-Tetrahydrodipicolinate + L-Glutamate + H2O (R07613, EC 2.6.1.83). Catalysed by LL-diaminopimelate aminotransferase: KDJ21_015860.
L-Threonine => 2-Oxobutanoate. L-Threonine <=> 2-Oxobutanoate + Ammonia (R00996, EC 4.3.1.19). Catalysed by threonine dehydratase: ilvA (KDJ21_015240), ilvA (KDJ21_025555).
L-Arginine => L-Ornithine + Urea. L-Arginine + H2O <=> L-Ornithine + Urea (R00551, EC 3.5.3.1). Catalysed by arginase: rocF (KDJ21_023555).
(R)-2-Methylmalate => 2-Methylmaleate. (R)-2-Methylmalate <=> 2-Methylmaleate + H2O (R03896, EC 4.2.1.35). Catalysed by 3-isopropylmalate/(R)-2-methylmalate dehydratase large subunit: leuC (KDJ21_012170); 3-isopropylmalate/(R)-2-methylmalate dehydratase small subunit: leuD (KDJ21_012175).
2-Methylmaleate => D-erythro-3-Methylmalate. 2-Methylmaleate + H2O <=> D-erythro-3-Methylmalate (R03898, EC 4.2.1.35). Catalysed by 3-isopropylmalate/(R)-2-methylmalate dehydratase large subunit: leuC; 3-isopropylmalate/(R)-2-methylmalate dehydratase small subunit: leuD.
L-Arogenate => L-Phenylalanine. L-Arogenate <=> L-Phenylalanine + H2O + CO2 (R00691, EC 4.2.1.51). Catalysed by prephenate dehydratase: pheA.
D-Ribose 5-phosphate => 5-Phospho-alpha-D-ribose 1-diphosphate. ATP + D-Ribose 5-phosphate <=> AMP + 5-Phospho-alpha-D-ribose 1-diphosphate (R01049, EC 2.7.6.1). Catalysed by ribose-phosphate pyrophosphokinase: KDJ21_004975, KDJ21_019275.
Pyruvate => Oxaloacetate. ATP + Pyruvate + HCO3- <=> ADP + Orthophosphate + Oxaloacetate (R00344, EC 6.4.1.1). Catalysed by pyruvate carboxylase: pyc (KDJ21_021930).
3-Methyl-2-oxobutanoic acid => alpha-Isopropylmalate. alpha-Isopropylmalate + CoA <=> Acetyl-CoA + 3-Methyl-2-oxobutanoic acid + H2O (R01213, EC 2.3.3.13). Catalysed by 2-isopropylmalate synthase: KDJ21_009145, KDJ21_012160.
alpha-Isopropylmalate => (2R,3S)-3-Isopropylmalate. (2R,3S)-3-Isopropylmalate <=> alpha-Isopropylmalate (R10170, EC 4.2.1.33). Catalysed by 3-isopropylmalate/(R)-2-methylmalate dehydratase large subunit: leuC; 3-isopropylmalate/(R)-2-methylmalate dehydratase small subunit: leuD.
L-Aspartate => L-Asparagine. ATP + L-Aspartate + Ammonia <=> AMP + Diphosphate + L-Asparagine (R00483, EC 6.3.1.1). Catalysed by aspartate--ammonia ligase: asnA (KDJ21_002900).
L-Aspartate => L-Asparagine. ATP + L-Aspartate + L-Glutamine + H2O <=> AMP + Diphosphate + L-Asparagine + L-Glutamate (R00578, EC 6.3.5.4). Catalysed by asparagine synthase (glutamine-hydrolysing): asnB (KDJ21_000510).
L-Glutamate => L-Glutamine. ATP + L-Glutamate + Ammonia <=> ADP + Orthophosphate + L-Glutamine (R00253, EC 6.3.1.2). Catalysed by glutamine synthetase: glnA (KDJ21_020395), glnA (KDJ21_020695).
L-Glutamine => L-Glutamate. 2 L-Glutamate + NADP+ <=> L-Glutamine + 2-Oxoglutarate + NADPH + H+ (R00114, EC 1.4.1.13). Catalysed by glutamate synthase (NADPH) large chain: gltB (KDJ21_015790); glutamate synthase (NADPH) small chain: gltD (KDJ21_015795), KDJ21_024200.
L-Threonine <=> Glycine. L-Threonine <=> Glycine + Acetaldehyde (R00751, EC 4.1.2.48). Catalysed by threonine aldolase: KDJ21_009250.
Glycine <=> L-Serine. 5,10-Methylenetetrahydrofolate + Glycine + H2O <=> Tetrahydrofolate + L-Serine (R00945, EC 2.1.2.1). Catalysed by glycine hydroxymethyltransferase: KDJ21_006600.
L-Serine => Pyruvate. L-Serine <=> Pyruvate + Ammonia (R00220, EC 4.3.1.17, 4.3.1.19). Catalysed by L-serine dehydratase: sdaAA (KDJ21_021395), sdaAB (KDJ21_021400); threonine dehydratase: ilvA.
(S)-1-Pyrroline-5-carboxylate => L-Proline. L-Proline + NAD+ <=> (S)-1-Pyrroline-5-carboxylate + NADH + H+ (R01248, EC 1.5.1.2). Catalysed by pyrroline-5-carboxylate reductase: proC.
O-Phospho-L-serine => L-Cysteine. O-Phospho-L-serine + Hydrogen sulfide <=> L-Cysteine + Orthophosphate (R07274, EC 2.5.1.47). Catalysed by cysteine synthase: cysK.
L-Histidinol => L-Histidine. L-Histidinol + 2 NAD+ + H2O <=> L-Histidine + 2 NADH + 2 H+ (R01158, EC 1.1.1.23). Catalysed by histidinol dehydrogenase: hisD.
L-Leucine <=> 4-Methyl-2-oxopentanoate. L-Leucine + 2-Oxoglutarate <=> 4-Methyl-2-oxopentanoate + L-Glutamate (R01090, EC 2.6.1.42). Catalysed by branched-chain amino acid aminotransferase: ilvE, KDJ21_015865.

## Modules complete in this genome
Lysine biosynthesis, DAP aminotransferase pathway, aspartate => lysine (M00527)
Valine/isoleucine biosynthesis, pyruvate => valine / 2-oxobutanoate => isoleucine (M00019)
Serine biosynthesis, glycerate-3P => serine (M00020)
Cysteine biosynthesis, serine => cysteine (M00021)
Shikimate pathway, phosphoenolpyruvate + erythrose-4P => chorismate (M00022)
Histidine biosynthesis, PRPP => histidine (M00026)
Ornithine biosynthesis, glutamate => ornithine (M00028)
Formaldehyde assimilation, ribulose monophosphate pathway (M00345)
Citrate cycle, first carbon oxidation, oxaloacetate => 2-oxoglutarate (M00010)
Glycolysis, core module involving three-carbon compounds (M00002)
PRPP biosynthesis, ribose-5P => PRPP (M00005)
Lysine biosynthesis, acetyl-DAP pathway, aspartate => lysine (M00525)
Proline biosynthesis, glutamate => proline (M00015)
Threonine biosynthesis, aspartate => homoserine => threonine (M00018)
Isoleucine biosynthesis, threonine => 2-oxobutanoate => isoleucine (M00570)
Arginine biosynthesis, ornithine => arginine (M00844)
